KBase model GCF_000220625.1: Amino sugar and nucleotide sugar metabolism
Organism: Capnocytophaga canimorsus Cc5
11 reactions and 14 genes.
The model file names no subsystems; reactions are grouped by the subsystem or pathway that their identifiers have in BiGG, VMH, KEGG or MetaCyc, so a group may be only a fragment of its pathway.

1. N-Acetylneuraminate pyruvate-lyase (N-acetyl-D-mannosamine-forming), EC 2.7.1.59, 4.1.3.3, 4.2.1.66
   Neu5Ac <=> Pyruvate + N-Acetyl-D-mannosamine  (cytosol)
   Genes: CCAN_RS09845

2. N-acetyl-D-glucosamine 2-epimerase, EC 2.7.1.59, 5.1.3.8
   N-Acetyl-D-glucosamine <=> N-Acetyl-D-mannosamine  (cytosol)
   Genes: CCAN_RS02290

3. UDP-N-acetyl-D-glucosamine 2-epimerase, EC 3.2.1.183, 5.1.3.14
   H2O + UDP-N-acetylglucosamine => UDP + N-Acetyl-D-mannosamine  (cytosol)
   Genes: CCAN_RS11050

4. UDP-N-acetyl-D-glucosamine 4-epimerase, EC 5.1.3.2, 5.1.3.7
   UDP-N-acetylglucosamine <=> UDP-N-acetyl-D-galactosamine  (cytosol)
   Genes: CCAN_RS00720 and CCAN_RS11060

5. UDP-N-acetyl-D-glucosamine 2-epimerase, EC 5.1.3.14
   UDP-N-acetylglucosamine <=> UDP-N-acetyl-D-mannosamine  (cytosol)
   Genes: CCAN_RS11050

6. UDP-N-acetylmuramate:NADP+ oxidoreductase, EC 1.1.1.158, 1.3.1.98
   NADP + UDP-MurNAc <=> NADPH + H+ + UDP-N-acetylglucosamine enolpyruvate  (cytosol)
   Genes: CCAN_RS09150

7. Phosphoenolpyruvate:UDP-N-acetyl-D-glucosamine 1-carboxyvinyl-transferase, EC 2.5.1.7
   UDP-N-acetylglucosamine + Phosphoenolpyruvate <=> Phosphate + UDP-N-acetylglucosamine enolpyruvate  (cytosol)
   Genes: CCAN_RS06260

8. chitobiose N-acetylglucosaminohydrolase, EC 3.2.1.52
   H2O + Chitobiose => 2 N-Acetyl-D-glucosamine  (cytosol)
   Genes: CCAN_RS09505 and CCAN_RS01920 and CCAN_RS01840 and CCAN_RS07900 and CCAN_RS07955

9. D-Glucosamine 1-phosphate 1,6-phosphomutase, EC 5.4.2.10
   D-Glucosamine1-phosphate <=> D-Glucosamine phosphate  (cytosol)
   Genes: CCAN_RS03125

10. D-glucosamine-6-phosphate aminohydrolase (ketol isomerizing), EC 3.5.99.6
   H2O + D-Glucosamine phosphate => NH3 + D-fructose-6-phosphate  (cytosol)
   Genes: CCAN_RS05290

11. Acetyl-CoA:D-glucosamine-1-phosphate N-acetyltransferase, EC 2.3.1.157
   Acetyl-CoA + D-Glucosamine1-phosphate => CoA + H+ + N-Acetyl-D-glucosamine1-phosphate  (cytosol)